Vitamin B6 metabolism in Mycobacterium smegmatis JS623
Subsystem of Path2Models BMID000000142619, a genome-scale metabolic model of Mycobacterium smegmatis JS623. It holds 8 reactions and 5 genes.
The model assigns no subsystems; reactions are grouped by the KEGG pathway of their KEGG reaction, so a group may be only a fragment of its pathway. Arrows are two-way because the pipeline did not curate directions.

1. Pyridoxamine:oxygen oxidoreductase (deaminating) (MNXR14875_i), EC 1.4.3.5
   H2O + dioxygen + pyridoxaminium(1+) <=> NH4(+) + hydrogen peroxide + pyridoxal  (intracellular)
   Genes: Mycsm_05441

2. Pyridoxamine-5'-phosphate:oxygen oxidoreductase (deaminating) (MNXR4532_i), EC 1.4.3.5
   H2O + pyridoxamine 5'-phosphate(1-) + dioxygen <=> NH4(+) + pyridoxal 5'-phosphate + hydrogen peroxide  (intracellular)
   Genes: Mycsm_05441

3. Pyridoxal 5-phosphate synthase (MNXR60414_i), EC 4.3.3.6
   H(+) + pyridoxal 5'-phosphate + 3 H2O + L-glutamate + phosphate <=> D-ribulose 5-phosphate(2-) + L-glutamine zwitterion + D-glyceraldehyde 3-phosphate  (intracellular)
   Genes: Mycsm_02709 or Mycsm_02707

4. Pyridoxine 5-phosphate:oxygen oxidoreductase (MNXR4138_i), EC 1.4.3.5
   dioxygen + pyridoxine 5'-phosphate(2-) <=> pyridoxal 5'-phosphate + hydrogen peroxide  (intracellular)
   Genes: Mycsm_05441

5. Pyridoxine:oxygen oxidoreductase (deaminating) (MNXR4540_i), EC 1.1.3.12, 1.4.3.5
   dioxygen + pyridoxine <=> hydrogen peroxide + pyridoxal  (intracellular)
   Genes: Mycsm_05441

6. Pyridoxine:NADP+ 4-oxidoreductase (MNXR6914_i), EC 1.1.1.65
   H(+) + pyridoxal + NADPH <=> pyridoxine + NADP(+)  (intracellular)
   Genes: Mycsm_05441

7. O-Phospho-4-hydroxy-L-threonine phospho-lyase (adding water) (MNXR239_i), EC 4.2.3.1
   H2O + 4-(phosphonooxy)-L-threonine <=> 4-hydroxy-L-threonine + phosphate  (intracellular)
   Genes: Mycsm_04728

8. O-Phospho-4-hydroxy-L-threonine:2-oxoglutarate aminotransferase (MNXR32039_i), EC 2.6.1.52
   2-oxoglutarate + 4-(phosphonooxy)-L-threonine <=> (R)-3-hydroxy-2-oxo-4-(phosphonatoooxy)butanoate + L-glutamate  (intracellular)
   Genes: Mycsm_05452

Genes: Mycsm_02709, Mycsm_02707, Mycsm_05441, Mycsm_04728, Mycsm_05452